One carbon pool by folate in Streptosporangium roseum (strain ATCC 12428 / DSM 43021 / JCM 3005 / NI 9100)
Subsystem of Path2Models BMID000000141886, a genome-scale metabolic model of Streptosporangium roseum (strain ATCC 12428 / DSM 43021 / JCM 3005 / NI 9100). It holds 27 reactions and 37 genes.
The model assigns no subsystems; reactions are grouped by the KEGG pathway of their KEGG reaction, so a group may be only a fragment of its pathway. Arrows are two-way because the pipeline did not curate directions.

1. 5,10-Methylenetetrahydrofolate:dUMP C-methyltransferase (MNXR5095_i), EC 2.1.1.45
   (6R)-5,10-methylenetetrahydrofolate + dUMP ⇌ dTMP + dihydrofolate(2-)  (intracellular)
   Genes: Sros_0805 or Sros_4922 or MetaCyc_GI0V_4952_MONOMER

2. 5,6,7,8-tetrahydrofolate:NAD+ oxidoreductase (MNXR14705_i), EC 1.5.1.3
   H(+) + NADH(2-) + dihydrofolate(2-) ⇌ (6S)-5,6,7,8-tetrahydrofolate + NAD(+)  (intracellular)
   Genes: Sros_4921

3. dihydrofolate:NAD+ oxidoreductase (MNXR14999_i), EC 1.5.1.3
   H(+) + NADH(2-) + folate ⇌ dihydrofolate(2-) + NAD(+)  (intracellular)
   Genes: Sros_4921

4. 5,6,7,8-tetrahydrofolate:NADP+ oxidoreductase (MNXR1561_i), EC 1.5.1.3
   H(+) + dihydrofolate(2-) + NADPH ⇌ NADP(+) + (6S)-5,6,7,8-tetrahydrofolate  (intracellular)
   Genes: Sros_4921 or MetaCyc_GI0V_732_MONOMER or MetaCyc_GI0V_3874_MONOMER or MetaCyc_GI0V_6998_MONOMER or MetaCyc_GI0V_4951_MONOMER

5. dihydrofolate:NADP+ oxidoreductase (MNXR2269_i), EC 1.5.1.3
   H(+) + NADPH + folate ⇌ dihydrofolate(2-) + NADP(+)  (intracellular)
   Genes: Sros_4921

6. 5-methyltetrahydrofolate:NADP+ oxidoreductase (MNXR3645_i), EC 1.5.1.20, 1.7.99.5
   H(+) + (6R)-5,10-methylenetetrahydrofolate + NADPH ⇌ 5-methyltetrahydrofolate(2-) + NADP(+)  (intracellular)
   Genes: Sros_2788

7. 5-Methyltetrahydrofolate:L-homocysteine S-methyltransferase (MNXR3495_i), EC 2.1.1.13, 2.1.1.14
   L-methionine zwitterion + (6S)-5,6,7,8-tetrahydrofolate ⇌ homocysteine zwitterion + 5-methyltetrahydrofolate(2-)  (intracellular)
   Genes: Sros_2137 or Sros_5917 or Sros_2740 or Sros_7219 or MetaCyc_GI0V_2155_MONOMER or MetaCyc_GI0V_5947_MONOMER

8. 5-methyltetrahydrofolate:NAD+ oxidoreductase (MNXR3644_i), EC 1.5.1.20
   H(+) + NADH(2-) + (6R)-5,10-methylenetetrahydrofolate ⇌ 5-methyltetrahydrofolate(2-) + NAD(+)  (intracellular)
   Genes: Sros_2788 or MetaCyc_GI0V_2810_MONOMER

9. 5-methyltetrahydrofolate:ferredoxin oxidoreductase (MNXR8683_i), EC 1.5.7.1
   2 H(+) + 2 reduced ferredoxin + (6R)-5,10-methylenetetrahydrofolate ⇌ 2 oxidized ferredoxin + 5-methyltetrahydrofolate(2-)  (intracellular)
   Genes: Sros_2788

10. Trimethylsulfonium:tetrahydrofolate N-methyltransferase (MNXR15078_i), EC 2.1.1.19
   H(+) + 5-methyltetrahydrofolate(2-) + dimethyl sulfide ⇌ trimethylsulfonium + (6S)-5,6,7,8-tetrahydrofolate  (intracellular)

11. 10-Formyltetrahydrofolate:5'-phosphoribosylglycinamide formyltransferase (MNXR2551_i), EC 2.1.2.2
   H(+) + N(2)-formyl-N(1)-(5-phospho-D-ribosyl)glycinamide(2-) + (6S)-5,6,7,8-tetrahydrofolate ⇌ 10-formyltetrahydrofolate(2-) + N(1)-(5-phospho-D-ribosyl)glycinamide(1-)  (intracellular)
   Genes: Sros_1247 or Sros_1248 or MetaCyc_GI0V_1259_MONOMER

12. 10-Formyltetrahydrofolate:5'-phosphoribosyl-5-amino-4-imidazolecarboxamide formyltransferase (MNXR588_i), EC 2.1.2.3
   10-formyltetrahydrofolate(2-) + 5-amino-1-(5-phospho-D-ribosyl)imidazole-4-carboxamide(2-) ⇌ 5-formamido-1-(5-phospho-D-ribosyl)imidazole-4-carboxamide(2-) + (6S)-5,6,7,8-tetrahydrofolate  (intracellular)
   Genes: Sros_1248 or Sros_1247 or MetaCyc_GI0V_1260_MONOMER

13. 5,10-Methylenetetrahydrofolate:glycine hydroxymethyltransferase (MNXR2619_i), EC 2.1.2.1
   (6R)-5,10-methylenetetrahydrofolate + H2O + glycine ⇌ L-serine + (6S)-5,6,7,8-tetrahydrofolate  (intracellular)
   Genes: Sros_1661 or Sros_3925 or Sros_6691 or Sros_1756 or MetaCyc_GI0V_1675_MONOMER or MetaCyc_GI0V_3951_MONOMER or MetaCyc_GI0V_6736_MONOMER

14. S-aminomethyldihydrolipoylprotein:(6S)-tetrahydrofolate aminomethyltransferase (ammonia-forming) (MNXR55550_i), EC 2.1.2.10
   NH4(+) + dihydrolipoylprotein + (6R)-5,10-methylenetetrahydrofolate ⇌ (6S)-5,6,7,8-tetrahydrofolate + S(8)-aminomethyldihydrolipoylprotein  (intracellular)
   Genes: Sros_1756 or Sros_1661 or Sros_3925 or Sros_6691

15. 10-Formyltetrahydrofolate amidohydrolase (MNXR2317_i), EC 3.5.1.10
   H2O + 10-formyltetrahydrofolate(2-) ⇌ H(+) + formate + (6S)-5,6,7,8-tetrahydrofolate  (intracellular)
   Genes: Sros_7341 or MetaCyc_GI0V_7397_MONOMER

16. Formate:tetrahydrofolate ligase (ADP-forming) (MNXR2319_i), EC 3.5.4.9, 6.3.4.3
   ATP + formate + (6S)-5,6,7,8-tetrahydrofolate ⇌ 10-formyltetrahydrofolate(2-) + ADP + phosphate  (intracellular)
   Genes: Sros_1247 or Sros_1248

17. 5,10-Methenyltetrahydrofolate 5-hydrolase (decyclizing) (MNXR3641_i), EC 3.5.4.9, 6.3.4.3
   H2O + (6R)-5,10-methenyltetrahydrofolate ⇌ H(+) + 10-formyltetrahydrofolate(2-)  (intracellular)
   Genes: Sros_0348 or Sros_1250 or MetaCyc_GI0V_1262_MONOMER

18. 10-Formyltetrahydrofolate:L-methionyl-tRNA N-formyltransferase (MNXR55425_i), EC 2.1.2.9
   (6S)-5,6,7,8-tetrahydrofolate + N-formylmethionyl-tRNA(fMet) ⇌ 10-formyltetrahydrofolate(2-) + Met-tRNA(Met)  (intracellular)
   Genes: Sros_2825 or Sros_3464

19. R04326 (MNXR15637_i), EC 2.1.2.2
   H2O + N(1)-(5-phospho-D-ribosyl)glycinamide(1-) + (6R)-5,10-methenyltetrahydrofolate ⇌ 2 H(+) + N(2)-formyl-N(1)-(5-phospho-D-ribosyl)glycinamide(2-) + (6S)-5,6,7,8-tetrahydrofolate  (intracellular)
   Genes: Sros_1247

20. 5,6,7,8-tetrahydrofolate:NAD+ oxidoreductase (MNXR14706_i), EC 1.5.1.3
   2 H(+) + 2 NADH(2-) + folate ⇌ (6S)-5,6,7,8-tetrahydrofolate + 2 NAD(+)  (intracellular)
   Genes: Sros_4921

21. 5,10-methylenetetrahydrofolate:NAD+ oxidoreductase (MNXR3643_i), EC 1.5.1.15, 1.5.1.5
   (6R)-5,10-methylenetetrahydrofolate + NAD(+) ⇌ NADH(2-) + (6R)-5,10-methenyltetrahydrofolate  (intracellular)
   Genes: Sros_0348 or Sros_1250 or MetaCyc_GI0V_1262_MONOMER

22. 5,10-methylenetetrahydrofolate:NADP+ oxidoreductase (MNXR3642_i), EC 1.5.1.5
   (6R)-5,10-methylenetetrahydrofolate + NADP(+) ⇌ (6R)-5,10-methenyltetrahydrofolate + NADPH  (intracellular)
   Genes: Sros_0348 or Sros_1250 or MetaCyc_GI0V_354_MONOMER or MetaCyc_GI0V_1262_MONOMER

23. 5-Formyltetrahydrofolate cyclo-ligase (ADP-forming) (MNXR55443_i), EC 6.3.3.2
   H(+) + ATP + 5-Formyltetrahydrofolate ⇌ H(+) + (6R)-5,10-methenyltetrahydrofolate + ADP + phosphate  (intracellular)
   Genes: Sros_8650

24. S-Aminomethyldihydrolipoylprotein:(6S)-tetrahydrofolate aminomethyltransferase (ammonia-forming) (MNXR55428_i), EC 2.1.2.10
   H2O + (6R)-5,10-methenyltetrahydrofolate ⇌ H(+) + 5-Formyltetrahydrofolate  (intracellular)
   Genes: Sros_1756

25. 5-Formiminotetrahydrofolate ammonia-lyase (cyclizing) (MNXR2315_i), EC 4.3.1.4
   2 H(+) + 5-formimidoyltetrahydrofolate(2-) ⇌ NH4(+) + (6R)-5,10-methenyltetrahydrofolate  (intracellular)
   Genes: MetaCyc_GI0V_353_MONOMER

26. 5,6,7,8-tetrahydrofolate:NADP+ oxidoreductase (MNXR14707_i), EC 1.5.1.3
   2 H(+) + 2 NADPH + folate ⇌ 2 NADP(+) + (6S)-5,6,7,8-tetrahydrofolate  (intracellular)
   Genes: Sros_4921

27. 5,10-Methylenetetrahydrofolate:D-alanine 2-hydroxymethyltransferase (MNXR14750_i), EC 2.1.2.7
   D-alanine zwitterion + (6R)-5,10-methylenetetrahydrofolate + H2O ⇌ 2-methylserine zwitterion + (6S)-5,6,7,8-tetrahydrofolate  (intracellular)
   Genes: Sros_1661 or Sros_1756 or Sros_3925 or Sros_6691